Cardiolipin Biosynthesis CL(a-13:0/i-15:0/i-22:0/i-16:0)[rac] (SMP0563671)

Organism: Bos taurus
Category: Metabolite Pathway / Metabolic
Propagated by homology from SMP0399814

Description:
Cardiolipin (CL) is an important component of the inner mitochondrial membrane where it constitutes about 20% of the total lipid composition. It is essential for the optimal function of numerous enzymes that are involved in mitochondrial energy metabolism (Wikipedia). Cardiolipin biosynthesis occurs mainly in the mitochondria, but there also exists an alternative synthesis route for CDP-diacylglycerol that takes place in the endoplasmic reticulum. This second route may supplement this pathway. All membrane-localized enzymes are coloured dark green in the image. First, dihydroxyacetone phosphate (or glycerone phosphate) from glycolysis is used by the cytosolic enzyme glycerol-3-phosphate dehydrogenase [NAD(+)] to synthesize sn-glycerol 3-phosphate. Second, the mitochondrial outer membrane enzyme glycerol-3-phosphate acyltransferase esterifies an acyl-group to the sn-1 position of sn-glycerol 3-phosphate to form 1-acyl-sn-glycerol 3-phosphate (lysophosphatidic acid or LPA). Third, the enzyme 1-acyl-sn-glycerol-3-phosphate acyltransferase converts LPA into phosphatidic acid (PA or 1,2-diacyl-sn-glycerol 3-phosphate) by esterifying an acyl-group to the sn-2 position of the glycerol backbone. PA is then transferred to the inner mitochondrial membrane to continue cardiolipin synthesis. Fourth, magnesium-dependent phosphatidate cytidylyltransferase catalyzes the conversion of PA into CDP-diacylglycerol. Fifth, CDP-diacylglycerol--glycerol-3-phosphate 3-phosphatidyltransferase synthesizes phosphatidylglycerophosphate (PGP). Sixth, phosphatidylglycerophosphatase and protein-tyrosine phosphatase dephosphorylates PGP to form phosphatidylglycerol (PG). Last, cardiolipin synthase catalyzes the synthesis of cardiolipin by transferring a phosphatidyl group from a second CDP-diacylglycerol to PG. It requires a divalent metal cation cofactor.

Reactions among these elements:
1. Dihydroxyacetone phosphate + NADH => Glycerol 3-phosphate + NAD; catalysed by Glycerol-3-phosphate dehydrogenase [NAD(+)], cytoplasmic (GPD1)
2. Anteisotridecanoyl-CoA + Glycerol 3-phosphate => Coenzyme A + LysoPA(a-13:0/0:0); catalysed by Glycerol-3-phosphate acyltransferase
3. LysoPA(a-13:0/0:0) + Isopentadecanoyl-CoA => PA(a-13:0/i-15:0) + Coenzyme A; catalysed by 1-Acyl-sn-glycerol-3-phosphate acyltransferase epsilon
4. Cytidine triphosphate + PA(a-13:0/i-15:0) => Pyrophosphate + CDP-DG(a-13:0/i-15:0); catalysed by Phosphatidate cytidylyltransferase 2
5. CDP-DG(a-13:0/i-15:0) + Glycerol 3-phosphate => PGP(a-13:0/i-15:0) + Cytidine monophosphate; catalysed by CDP-diacylglycerol--glycerol-3-phosphate 3-phosphatidyltransferase, mitochondrial

Proteins:
Glycerol-3-phosphate dehydrogenase [NAD(+)], cytoplasmic (GPD1, Q5EA88); Glycerol-3-phosphate dehydrogenase [NAD(+)], cytoplasmic (GPD1, Q2HJE6); Phosphatidate cytidylyltransferase 2 (CDS2, A0JNC1); CDP-diacylglycerol--glycerol-3-phosphate 3-phosphatidyltransferase, mitochondrial (PGS1, Q2KJ28); Glycerol-3-phosphate acyltransferase; 1-Acyl-sn-glycerol-3-phosphate acyltransferase epsilon; Phosphatidylglycerophosphatase and protein-tyrosine phosphatase 1; Cardiolipin synthase

Genes in the diagram:
GPAM, AGPAT4, PTPMT1, CRLS1

Metabolites:
Anteisotridecanoyl-CoA; CDP-DG(a-13:0/i-15:0); CDP-DG(i-22:0/i-16:0); Coenzyme A; Cytidine monophosphate; Cytidine triphosphate; Dihydroxyacetone phosphate; Glycerol 3-phosphate; Hydrogen Ion; Isopentadecanoyl-CoA; LysoPA(a-13:0/0:0); NAD; NADH; PA(a-13:0/i-15:0); PG(16:0/16:0); PGP(a-13:0/i-15:0); Phosphate; Pyrophosphate; Water

References:
PMID 16305752, PMID 16276094, PMID 19393038